PEP-dependent transporter in an organism or community that the file does not name
Subsystem of P1_H8 (Mvgnu/glyclact), a genome-scale metabolic model of an organism or community that the file does not name. It holds 4 reactions and 9 genes.
The model file names no subsystems; reactions are grouped by the subsystem or pathway that their identifiers have in BiGG, VMH, KEGG or MetaCyc, so a group may be only a fragment of its pathway.

1. CELLBpts_2
   Cellobiose [extracellular space] + 2 H+ [cytosol] + Phosphoenolpyruvate [cytosol] => Cellobiose 6 phosphate C12H21O14P [cytosol] + Pyruvate [cytosol]
   Genes: BDPDOBOL_01734 or (BDPDOBOL_02732 and BDPDOBOL_03200) or (BDPDOBOL_03200 and BDPDOBOL_04282)

2. GLCADpts
   Alpha D-glucose [extracellular space] + Phosphoenolpyruvate [cytosol] => Alpha-D-glucose 6 phosphate [cytosol] + Pyruvate [cytosol]
   Genes: BDPDOBOL_01759 or BDPDOBOL_02064 or BDPDOBOL_03264

3. D-sorbitol transport via PEP:Pyr PTS (SBTpts)
   Phosphoenolpyruvate [cytosol] + D-Sorbitol [extracellular space] => Pyruvate [cytosol] + D-Sorbitol 6-phosphate [cytosol]
   Genes: BDPDOBOL_01967 or BDPDOBOL_04161
   MetaNetX MNXR104290

4. UACCpts
   H2O [cytosol] + Phosphoenolpyruvate [cytosol] + UDP-N-acetyl-3-O-(1-carboxyvinyl)-D-glucosamine [extracellular space] => 3 H+ [cytosol] + Phosphate [cytosol] + Pyruvate [cytosol] + UDP-N-acetyl-3-O-(1-carboxyvinyl)-D-glucosamine [cytosol]

Genes: BDPDOBOL_01734, BDPDOBOL_02732, BDPDOBOL_03200, BDPDOBOL_04282, BDPDOBOL_01759, BDPDOBOL_02064, BDPDOBOL_03264, BDPDOBOL_01967, BDPDOBOL_04161